iEco1339_MG1655 (brunopalau/BIO334): Nitrogen Metabolism
Organism: Escherichia coli str. K-12 substr. MG1655
13 reactions and 16 genes.

1. 4-(2-Aminoethyl)-1,2-benzenediol:oxygen oxidoreductase(deaminating)(flavin-containing), EC 1.4.3.6
   Dopamine + H2O + O2 → Ammonium + 3,4-Dihydroxyphenylacetaldehyde + Hydrogen peroxide  (periplasm)
   Genes: tynA

2. allantoinase, EC 3.5.2.5
   H2O + Allantoin → Allantoate + H+  (cytosol)
   Genes: allB

3. Cyanate aminohydrolase
   3 H+ + Cyanate + Bicarbonate → 2 CO2 + Ammonium  (cytosol)
   Genes: cynS

4. NADH:flavorubredoxin oxidoreductase
   2 Nitric oxide + H+ + NADH → NAD+ + H2O + Nitrous oxide  (cytosol)
   Genes: norV and norW

5. Nitrate reductase (Ubiquinol-8), EC 1.7.99.4
   Nitrate [periplasm] + Ubiquinol-8 [cytosol] → Nitrite [periplasm] + H2O [periplasm] + Ubiquinone-8 [cytosol]
   Genes: napC and napB and napH and napG and napA

6. nitrite Reductase (Ubiquinole-8, periplasm)
   Nitrite [periplasm] + 3 Ubiquinol-8 [cytosol] + 2 H+ [periplasm] → 3 Ubiquinone-8 [cytosol] + Ammonium [periplasm] + 2 H2O [periplasm]
   Genes: nrfA and nrfB and nrfC and nrfD

7. nitrite Reductase (Menaquinole-8, periplasm)
   3 Menaquinol 8 [cytosol] + Nitrite [periplasm] + 2 H+ [periplasm] → 3 Menaquinone 8 [cytosol] + Ammonium [periplasm] + 2 H2O [periplasm]
   Genes: nrfA and nrfB and nrfC and nrfD

8. Nitrate reductase (Menaquinol-8) (periplasm), EC 1.7.99.4
   Nitrate [periplasm] + Menaquinol 8 [cytosol] → Menaquinone 8 [cytosol] + H2O [periplasm] + Nitrite [periplasm]
   Genes: napC and napB and napA

9. nitric oxide dioxygenase, EC 1.14.12.17
   NADH + 2 O2 + 2 Nitric oxide → NAD+ + H+ + 2 Nitrate  (cytosol)
   Genes: hmp

10. nitric oxide dioxygenase, EC 1.14.12.17
   2 Nitric oxide + 2 O2 + NADPH → H+ + NADP+ + 2 Nitrate  (cytosol)
   Genes: hmp

11. Phenethylamine oxidase, EC 1.4.3.6
   Phenethylamine + H2O + O2 → Hydrogen peroxide + Ammonium + Phenylacetaldehyde  (periplasm)
   Genes: tynA

12. Tyramine:oxygen oxidoreductase(deaminating)(flavin-containing) (periplasm), EC 1.4.3.6
   Tyramine + O2 + H2O → 4-Hydroxyphenylacetaldehyde + Ammonium + Hydrogen peroxide  (periplasm)
   Genes: tynA

13. Ureidoglycolate hydrolase, EC 3.5.3.19
   (-)-Ureidoglycolate + H2O + 2 H+ → Glyoxylate + 2 Ammonium + CO2  (cytosol)
   Genes: allA